One subsystem of GCF_000154205.1_ASM15420v1_genomic (zimmmermann-kogadeeva-group/GEMsembler), a genome-scale metabolic model of an organism or community that the file does not name: 9 reactions and 9 genes.

reaction | equation | compartment | EC | gene rule | PMID
sucrose glucohydrolase | H2O + Sucrose -> D-Glucose + D-Fructose | cytosol | 3.2.1.26, 3.2.1.48 | NZ_DS362232.1_68189_66342 or NZ_DS362240.1_56214_57851 or NZ_DS362240.1_50276_51595 or NZ_DS362240.1_54296_55783 or NZ_DS362240.1_48192_50156 or NZ_DS362242.1_11472_13577 or NZ_DS362243.1_144752_147031 or NZ_DS362248.1_41767_43923 or NZ_DS362248.1_449797_447761 | -
Maltodextrin glucosidase (maltotriose) | H2O + Amylotriose -> D-Glucose + Maltose | cytosol | 3.2.1.20 | NZ_DS362232.1_68189_66342 or NZ_DS362242.1_11472_13577 or NZ_DS362243.1_144752_147031 or NZ_DS362248.1_41767_43923 or NZ_DS362248.1_449797_447761 | -
maltose glucohydrolase | H2O + Maltose -> 2 D-Glucose | cytosol | 3.2.1.20 | NZ_DS362232.1_68189_66342 or NZ_DS362242.1_11472_13577 or NZ_DS362243.1_144752_147031 or NZ_DS362248.1_41767_43923 or NZ_DS362248.1_449797_447761 | -
Maltodextrin glucosidase (dextrin) | 5 H2O + Dextrin -> 6 D-Glucose | cytosol | 3.2.1.20 | NZ_DS362232.1_68189_66342 or NZ_DS362242.1_11472_13577 or NZ_DS362243.1_144752_147031 or NZ_DS362248.1_41767_43923 or NZ_DS362248.1_449797_447761 | -
maltose glucohydrolase | H2O + alpha-Maltose -> 2 ALPHA-D-GLUCOSE | cytosol | 3.2.1.20 | NZ_DS362232.1_68189_66342 or NZ_DS362242.1_11472_13577 or NZ_DS362243.1_144752_147031 or NZ_DS362248.1_41767_43923 or NZ_DS362248.1_449797_447761 | -
maltose glucohydrolase | H2O + beta-Maltose -> 2 ALPHA-D-GLUCOSE | cytosol | 3.2.1.20 | NZ_DS362232.1_68189_66342 or NZ_DS362242.1_11472_13577 or NZ_DS362243.1_144752_147031 or NZ_DS362248.1_41767_43923 or NZ_DS362248.1_449797_447761 | -
sucrose glucohydrolase | H2O + Sucrose -> beta-D-Glucose + D-Fructose | cytosol | 3.2.1.20 | NZ_DS362232.1_68189_66342 or NZ_DS362242.1_11472_13577 or NZ_DS362243.1_144752_147031 or NZ_DS362248.1_41767_43923 or NZ_DS362248.1_449797_447761 | -
sucrose glucohydrolase | H2O + Sucrose -> D-Fructose + ALPHA-D-GLUCOSE | cytosol | 3.2.1.20 | NZ_DS362232.1_68189_66342 or NZ_DS362242.1_11472_13577 or NZ_DS362243.1_144752_147031 or NZ_DS362248.1_41767_43923 or NZ_DS362248.1_449797_447761 | -
maltodextrin glucosidase | 3 H2O + Maltodextrin -> 4 D-Glucose | cytosol | 3.2.1.20 | NZ_DS362232.1_68189_66342 or NZ_DS362242.1_11472_13577 or NZ_DS362243.1_144752_147031 or NZ_DS362248.1_41767_43923 or NZ_DS362248.1_449797_447761 | -

Genes: NZ_DS362232.1_68189_66342, NZ_DS362242.1_11472_13577, NZ_DS362243.1_144752_147031, NZ_DS362248.1_41767_43923, NZ_DS362248.1_449797_447761, NZ_DS362240.1_56214_57851, NZ_DS362240.1_50276_51595, NZ_DS362240.1_54296_55783, NZ_DS362240.1_48192_50156

Subsystem: starch degradation I